AGORA2 Bacillus mycoides CER074: Urea cycle
Organism: Bacillus mycoides CER074
11 reactions and 18 genes.

1. N-acetylglutamate synthase (ACGS), EC 2.3.1.1
   Acetyl-CoA + L-glutamate -> N-acetyl-L-glutamate(2-) + Coenzyme A + proton  (cytosol)
   Genes: 1053199.3.1430_19_1.peg or 1053199.3.1430_19_1.peg

2. Acetylornithine deacetylase, reversible (ACODAr), EC 3.5.1.14, 3.5.1.16
   N(2)-acetyl-L-ornithine + Water <-> Acetate + Ornithine  (cytosol)
   Genes: 1053199.3.1432_8.peg or 1053199.3.3225_14.peg or 1053199.3.5221_14.peg

3. L Citrulline N5 carbamoyldihydrolase (CITRH)
   L-citrulline + Water + 2 proton <-> Carbon dioxide + Ammonium + Ornithine  (cytosol)
   Genes: WP_002033702.1 or IEY_RS09125

4. Glycine Amidinotransferase, Cytosolic (GLYAMDTRc), EC 2.1.4.1
   L-arginine + Glycine <-> guanidinoacetic acid + Ornithine  (cytosol)
   Genes: IEY_RS23935 or IEY_RS11025

5. ornithine carbamoyltransferase (OCBT), EC 2.1.3.3
   Carbamoyl phosphate + Ornithine <-> L-citrulline + proton + hydrogenphosphate  (cytosol)
   Genes: 1053199.3.1433_21.peg

6. Ornithine Decarboxylase (ORNDC), EC 4.1.1.17
   proton + Ornithine -> Carbon dioxide + Putrescine  (cytosol)
   Genes: WP_002126306.1 or IEY_RS20160

7. Spermidine Synthase (SPMS), EC 2.5.1.16
   S-Adenosylmethioninamine + Putrescine -> 5-Methylthioadenosine + proton + Spermidine  (cytosol)
   Genes: IEY_RS01810 or IEY_RS01035 or WP_002129951.1

8. N-acetyl-g-glutamyl-phosphate reductase (AGPR), EC 1.2.1.38
   2-acetamido-5-oxopentanoate + Nicotinamide adenine dinucleotide phosphate + hydrogenphosphate <-> N-acetyl-L-gamma-glutamyl phosphate(3-) + proton + Nicotinamide adenine dinucleotide phosphate - reduced  (cytosol)
   Genes: 1053199.3.1431_5.peg

9. Arginase (ARGN), EC 3.5.3.1
   L-arginine + Water -> Ornithine + Urea  (cytosol)
   Genes: WP_002029355.1 or IEY_RS26195

10. L-Glutamate 5-Semialdehyde Dehydratase (Spontaneous) (G5SADs)
   L-Glutamate 5-semialdehyde -> 1-Pyrroline-5-carboxylate + Water + proton  (cytosol)

11. L-Glutamine:Pyruvate Aminotransferase (r0156), EC 2.6.1.15
   L-glutamine + Pyruvate -> 2-oxoglutaramate + L-alanine  (cytosol)
   Genes: WP_002031963.1